Metabolic pathways - Mycobacterium saskatchewanense (part 4 of 9)
KEGG pathway msak01100
Organism: Mycobacterium saskatchewanense (Prokaryotes > Bacteria > Actinomycetota > Mycobacterium)
Derived from the reference map by orthology, which does not show that the pathway is active here.

dTDP-L-Rha biosynthesis, Glc-1P => dTDP-L-Rha (module M00793, complete in this genome)
2) dTDP-glucose <=> dTDP-4-oxo-6-deoxy-D-glucose. dTDP-glucose <=> dTDP-4-oxo-6-deoxy-D-glucose + H2O (R06513, EC 4.2.1.46). Catalysed by dTDP-glucose 4,6-dehydratase: rmlB (MSAS_45760), rfbB (MSAS_50160).
3) dTDP-4-oxo-6-deoxy-D-glucose <=> dTDP-4-dehydro-beta-L-rhamnose (R06514, EC 5.1.3.13). Catalysed by dTDP-4-dehydrorhamnose 3,5-epimerase: rmlC (MSAS_45750).
4) dTDP-4-dehydro-beta-L-rhamnose <=> dTDP-L-rhamnose. dTDP-L-rhamnose + NADP+ <=> dTDP-4-dehydro-beta-L-rhamnose + NADPH + H+ (R02777, EC 1.1.1.133). Catalysed by dTDP-4-dehydrorhamnose reductase: rmlD (MSAS_48270).

Glycogen biosynthesis, glucose-1P => glycogen/starch (module M00854, complete in this genome)
1) D-Glucose 1-phosphate <=> UDP-glucose. Reaction R00289 (galU), as in step 3 of module M00549.
2) UDP-glucose <=> Amylose. UDP-glucose + Amylose <=> UDP + Amylose (R00292, EC 2.4.1.11). Catalysed by glycogen synthase: MSAS_52990.
3) From the substrate of step 1: D-Glucose 1-phosphate <=> ADP-glucose. ATP + D-Glucose 1-phosphate <=> Diphosphate + ADP-glucose (R00948, EC 2.7.7.27). Catalysed by glucose-1-phosphate adenylyltransferase: glgC (MSAS_20720).
4) ADP-glucose <=> Amylose. Reaction R02421. No gene is listed for this step.
5) Amylose <=> Starch (R02110, EC 2.4.1.18). Catalysed by 1,4-alpha-glucan branching enzyme: glgB (MSAS_19320); 1,4-alpha-glucan branching enzyme: MSAS_53000.

Lipoic acid biosynthesis, plants and bacteria, octanoyl-ACP => dihydrolipoyl-E2/H (module M00881, complete in this genome)
1) Octanoyl-[acp] <=> [Lipoyl-carrier protein E2]-N6-octanoyl-L-lysine. Octanoyl-[acp] + Lipoyl-carrier protein E2 <=> [Lipoyl-carrier protein E2]-N6-octanoyl-L-lysine + Acyl-carrier protein (R12427, EC 2.3.1.181). Catalysed by lipoyl(octanoyl) transferase: lipB (MSAS_11690).
2) [Lipoyl-carrier protein E2]-N6-octanoyl-L-lysine <=> Enzyme N6-(dihydrolipoyl)lysine. [Lipoyl-carrier protein E2]-N6-octanoyl-L-lysine + [Fe-S] cluster scaffold protein carrying a [4Fe-4S]2+ cluster + 2 S-Adenosyl-L-methionine + 2 Reduced [2Fe-2S] ferredoxin + 8 H+ <=> Enzyme N6-(dihydrolipoyl)lysine + [Fe-S] cluster scaffold protein + 2 Hydrogen sulfide + 4 Fe2+ + 2 L-Methionine + 2 5'-Deoxyadenosine + 2 Oxidized [2Fe-2S] ferredoxin (R12423, EC 2.8.1.8). Catalysed by lipoyl synthase: lipA (MSAS_11700).
3) From the substrate of step 1: Octanoyl-[acp] <=> [Glycine cleavage system H]-N6-octanoyl-L-lysine. Octanoyl-[acp] + Glycine cleavage system H <=> [Glycine cleavage system H]-N6-octanoyl-L-lysine + Acyl-carrier protein (R12428, EC 2.3.1.181). Catalysed by lipoyl(octanoyl) transferase: lipB.
4) [Glycine cleavage system H]-N6-octanoyl-L-lysine <=> Dihydrolipoylprotein. [Glycine cleavage system H]-N6-octanoyl-L-lysine + [Fe-S] cluster scaffold protein carrying a [4Fe-4S]2+ cluster + 2 S-Adenosyl-L-methionine + 2 Reduced [2Fe-2S] ferredoxin + 8 H+ <=> Dihydrolipoylprotein + [Fe-S] cluster scaffold protein + 2 Hydrogen sulfide + 4 Fe2+ + 2 L-Methionine + 2 5'-Deoxyadenosine + 2 Oxidized [2Fe-2S] ferredoxin (R12424, EC 2.8.1.8). Catalysed by lipoyl synthase: lipA.

Proline metabolism (module M00972, complete in this genome)
1) L-Ornithine <=> L-Glutamate 5-semialdehyde. L-Ornithine + 2-Oxoglutarate <=> L-Glutamate 5-semialdehyde + L-Glutamate (R00667, EC 2.6.1.13). Catalysed by ornithine--oxo-acid transaminase: rocD (MSAS_14610).
2) L-Glutamate 5-semialdehyde <=> (S)-1-Pyrroline-5-carboxylate. L-Glutamate 5-semialdehyde <=> (S)-1-Pyrroline-5-carboxylate + H2O (R03314). Non-enzymatic.
3) (S)-1-Pyrroline-5-carboxylate <=> L-Proline. L-Proline + NAD+ <=> (S)-1-Pyrroline-5-carboxylate + NADH + H+ (R01248, EC 1.5.1.2). Catalysed by pyrroline-5-carboxylate reductase: proC (MSAS_42260). Alternatively: L-Proline + NADP+ <=> (S)-1-Pyrroline-5-carboxylate + NADPH + H+ (R01251, EC 1.5.1.2). Catalysed by pyrroline-5-carboxylate reductase: proC.
4) L-Proline <=> (S)-1-Pyrroline-5-carboxylate. L-Proline + Quinone <=> (S)-1-Pyrroline-5-carboxylate + Hydroquinone (R01253, EC 1.5.5.2). Catalysed by proline dehydrogenase: MSAS_20960.

Serine biosynthesis, glycerate-3P => serine (module M00020, complete in this genome)
1) 3-Phospho-D-glycerate <=> 3-Phosphonooxypyruvate. 3-Phospho-D-glycerate + NAD+ <=> 3-Phosphonooxypyruvate + NADH + H+ (R01513, EC 1.1.1.95). Catalysed by D-3-phosphoglycerate dehydrogenase / 2-oxoglutarate reductase: serA2 (MSAS_45490), serA_2 (MSAS_53250).
2) 3-Phosphonooxypyruvate <=> O-Phospho-L-serine. O-Phospho-L-serine + 2-Oxoglutarate <=> 3-Phosphonooxypyruvate + L-Glutamate (R04173, EC 2.6.1.52). Catalysed by phosphoserine aminotransferase: serC (MSAS_25300).
3) O-Phospho-L-serine <=> L-Serine. O-Phospho-L-serine + H2O <=> L-Serine + Orthophosphate (R00582, EC 3.1.3.3). Catalysed by phosphoserine phosphatase: MSAS_02680, MSAS_13970, MSAS_14050, serB2 (MSAS_52630).

C10-C20 isoprenoid biosynthesis, bacteria (module M00364, complete in this genome)
1) Dimethylallyl diphosphate + Isopentenyl diphosphate <=> Geranyl diphosphate. Dimethylallyl diphosphate + Isopentenyl diphosphate <=> Diphosphate + Geranyl diphosphate (R01658, EC 2.5.1.1). Catalysed by geranylgeranyl diphosphate synthase, type I: idsA2 (MSAS_11200), MSAS_52900.
2) Geranyl diphosphate + Isopentenyl diphosphate <=> trans,trans-Farnesyl diphosphate. Geranyl diphosphate + Isopentenyl diphosphate <=> Diphosphate + trans,trans-Farnesyl diphosphate (R02003, EC 2.5.1.10). Catalysed by geranylgeranyl diphosphate synthase, type I: idsA2, MSAS_52900.
3) trans,trans-Farnesyl diphosphate + Isopentenyl diphosphate <=> Geranylgeranyl diphosphate. trans,trans-Farnesyl diphosphate + Isopentenyl diphosphate <=> Diphosphate + Geranylgeranyl diphosphate (R02061, EC 2.5.1.29). Catalysed by geranylgeranyl diphosphate synthase, type I: idsA2, MSAS_52900.

Proline biosynthesis, glutamate => proline (module M00015, complete in this genome)
1) L-Glutamate <=> L-Glutamyl 5-phosphate. ATP + L-Glutamate <=> ADP + L-Glutamyl 5-phosphate (R00239, EC 2.7.2.11). Catalysed by glutamate 5-kinase: proB (MSAS_16530).
2) L-Glutamyl 5-phosphate <=> L-Glutamate 5-semialdehyde. L-Glutamate 5-semialdehyde + Orthophosphate + NADP+ <=> L-Glutamyl 5-phosphate + NADPH + H+ (R03313, EC 1.2.1.41). Catalysed by glutamate-5-semialdehyde dehydrogenase: proA (MSAS_16350).
3) L-Glutamate 5-semialdehyde <=> (S)-1-Pyrroline-5-carboxylate. L-Glutamate 5-semialdehyde <=> (S)-1-Pyrroline-5-carboxylate + H2O (R03314). Non-enzymatic.
4) (S)-1-Pyrroline-5-carboxylate <=> L-Proline. Reaction R01251 (proC), as in step 3 of module M00972.

Acylglycerol degradation (module M00098, complete in this genome)
1) Triacylglycerol <=> 1,2-Diacyl-sn-glycerol. Triacylglycerol + H2O <=> 1,2-Diacyl-sn-glycerol + Fatty acid (R02250, EC 3.1.1.3). Catalysed by triacylglycerol lipase: lipY (MSAS_14160), MSAS_20950.
2) 1,2-Diacyl-sn-glycerol <=> 1-Acylglycerol. 1,2-Diacyl-sn-glycerol + H2O <=> 1-Acylglycerol + Fatty acid (R02687, EC 3.1.1.3). Catalysed by triacylglycerol lipase: lipY, MSAS_20950.
3) 1-Acylglycerol <=> Glycerol. 1-Acylglycerol + H2O <=> Glycerol + Fatty acid (R01351, EC 3.1.1.23). Catalysed by acylglycerol lipase: MSAS_37440.

Propanoyl-CoA metabolism, propanoyl-CoA => succinyl-CoA (module M00741, complete in this genome)
1) Propanoyl-CoA <=> (S)-Methylmalonyl-CoA. ATP + Propanoyl-CoA + HCO3- <=> ADP + Orthophosphate + (S)-Methylmalonyl-CoA (R01859, EC 6.4.1.3). Catalysed by acetyl-CoA/propionyl-CoA/long-chain acyl-CoA carboxylase, biotin carboxylase, biotin carboxyl carrier protein: accA3; acetyl-CoA/propionyl-CoA carboxylase carboxyl transferase subunit: accD6; propionyl-CoA/long-chain acyl-CoA carboxylase carboxyl transferase subunit: accD5; acyl-CoA carboxylase epsilon subunit: MSAS_47790.
2) (S)-Methylmalonyl-CoA <=> (R)-Methylmalonyl-CoA. (R)-Methylmalonyl-CoA <=> (S)-Methylmalonyl-CoA (R02765, EC 5.1.99.1). Catalysed by methylmalonyl-CoA/ethylmalonyl-CoA epimerase: mce (MSAS_19370).
3) (R)-Methylmalonyl-CoA <=> Succinyl-CoA (R00833, EC 5.4.99.2). Catalysed by methylmalonyl-CoA mutase: mutA (MSAS_02770), mutB (MSAS_02780); methylmalonyl-CoA mutase, N-terminal domain: MSAS_26770; methylmalonyl-CoA mutase, C-terminal domain: MSAS_26760.

Assimilatory nitrate reduction, nitrate => ammonia (module M00531, complete in this genome)
1) Nitrate <=> Nitrite. Nitrite + Acceptor + H2O <=> Nitrate + Reduced acceptor (R00798, EC 1.7.99.-). Catalysed by assimilatory nitrate reductase catalytic subunit: nasA (MSAS_37870).
2) Nitrite <=> Ammonia. Ammonia + 3 NAD+ + 2 H2O <=> Nitrite + 3 NADH + 3 H+ (R00787, EC 1.7.1.15, 1.7.1.4). Catalysed by nitrite reductase (NADH) large subunit: nirB (MSAS_38430); nitrite reductase (NADH) small subunit: nirD (MSAS_38440); nitrite reductase [NAD(P)H] small subunit: nasE (MSAS_37900); nitrite reductase [NAD(P)H] large subunit: MSAS_37890. Alternatively: Ammonia + 3 NADP+ + 2 H2O <=> Nitrite + 3 NADPH + 3 H+ (R00789, EC 1.7.1.4). Catalysed by nitrite reductase [NAD(P)H] small subunit: nasE; nitrite reductase [NAD(P)H] large subunit: MSAS_37890.

Pyruvate oxidation, pyruvate => acetyl-CoA (module M00307, complete in this genome)
1) Pyruvate + Thiamin diphosphate => 2-(alpha-Hydroxyethyl)thiamine diphosphate. Pyruvate + Thiamin diphosphate <=> 2-(alpha-Hydroxyethyl)thiamine diphosphate + CO2 (R00014, EC 1.2.4.1, 2.2.1.6). Catalysed by pyruvate dehydrogenase E1 component subunit alpha: pdhA (MSAS_49770); pyruvate dehydrogenase E1 component subunit beta: MSAS_49760; pyruvate dehydrogenase E1 component: aceE (MSAS_12150), MSAS_17160, MSAS_43510; acetolactate synthase I/II/III large subunit: alsS, ilvX, MSAS_38210, ilvB, MSAS_53570; acetolactate synthase I/III small subunit: ilvH.
2) 2-(alpha-Hydroxyethyl)thiamine diphosphate + Enzyme N6-(lipoyl)lysine <=> [Dihydrolipoyllysine-residue acetyltransferase] S-acetyldihydrolipoyllysine + Thiamin diphosphate (R03270, EC 1.2.4.1). Catalysed by pyruvate dehydrogenase E1 component subunit alpha: pdhA; pyruvate dehydrogenase E1 component subunit beta: MSAS_49760; pyruvate dehydrogenase E1 component: aceE, MSAS_17160, MSAS_43510.
3) [Dihydrolipoyllysine-residue acetyltransferase] S-acetyldihydrolipoyllysine => Acetyl-CoA + Enzyme N6-(dihydrolipoyl)lysine. Acetyl-CoA + Enzyme N6-(dihydrolipoyl)lysine <=> CoA + [Dihydrolipoyllysine-residue acetyltransferase] S-acetyldihydrolipoyllysine (R02569, EC 2.3.1.12). Catalysed by pyruvate dehydrogenase E2 component (dihydrolipoyllysine-residue acetyltransferase): sucB (MSAS_11670), MSAS_49750.
  Alternative to steps 1-3: Pyruvate <=> Acetyl-CoA. Pyruvate + CoA + NAD+ <=> Acetyl-CoA + CO2 + NADH + H+ (R00209, EC 1.2.1.104). Catalysed by pyruvate dehydrogenase E1 component subunit alpha: pdhA; pyruvate dehydrogenase E1 component subunit beta: MSAS_49760; pyruvate dehydrogenase E1 component: aceE, MSAS_17160, MSAS_43510; dihydrolipoyl dehydrogenase: lpdC; pyruvate dehydrogenase E2 component (dihydrolipoyllysine-residue acetyltransferase): sucB, MSAS_49750. Alternatively: 2 Reduced ferredoxin + Acetyl-CoA + CO2 + 2 H+ <=> 2 Oxidized ferredoxin + Pyruvate + CoA (R01196, EC 1.2.7.11). Catalysed by 2-oxoglutarate/2-oxoacid ferredoxin oxidoreductase subunit alpha: MSAS_16660; 2-oxoglutarate/2-oxoacid ferredoxin oxidoreductase subunit beta: korB.
4) Enzyme N6-(dihydrolipoyl)lysine <=> Enzyme N6-(lipoyl)lysine. Reaction R07618 (lpdC), as in step 6 of module M00009.

Phosphatidylethanolamine (PE) biosynthesis, PA => PS => PE (module M00093, complete in this genome)
1) Phosphatidate <=> CDP-diacylglycerol. CTP + Phosphatidate <=> Diphosphate + CDP-diacylglycerol (R01799, EC 2.7.7.41). Catalysed by phosphatidate cytidylyltransferase: cdsA (MSAS_54140).
2) CDP-diacylglycerol <=> Phosphatidylserine. CDP-diacylglycerol + L-Serine <=> CMP + Phosphatidylserine (R01800, EC 2.7.8.8). Catalysed by CDP-diacylglycerol---serine O-phosphatidyltransferase: pssA (MSAS_41570).
3) Phosphatidylserine <=> Phosphatidylethanolamine. Phosphatidylserine <=> Phosphatidylethanolamine + CO2 (R02055, EC 4.1.1.65). Catalysed by phosphatidylserine decarboxylase: psd (MSAS_41580).

GDP-Man biosynthesis, Fru-6P => GDP-Man (module M01000, complete in this genome)
1) D-Fructose 6-phosphate <=> D-Mannose 6-phosphate. D-Mannose 6-phosphate <=> D-Fructose 6-phosphate (R00772, EC 5.3.1.8). Catalysed by mannose-6-phosphate isomerase: manA (MSAS_48400).
2) D-Mannose 6-phosphate <=> D-Mannose 1-phosphate (R01818, EC 5.4.2.8). Catalysed by phosphomannomutase: pmmB (MSAS_47310), manB (MSAS_48380).
3) D-Mannose 1-phosphate <=> GDP-mannose. GTP + D-Mannose 1-phosphate <=> Diphosphate + GDP-mannose (R00885, EC 2.7.7.13). Catalysed by mannose-1-phosphate guanylyltransferase: rmlA2 (MSAS_48290).

Cysteine biosynthesis, serine => cysteine (module M00021, complete in this genome)
1) L-Serine <=> O-Acetyl-L-serine. L-Serine + Acetyl-CoA <=> O-Acetyl-L-serine + CoA (R00586, EC 2.3.1.30). Catalysed by serine O-acetyltransferase: cysE (MSAS_14940).
2) O-Acetyl-L-serine + Hydrogen sulfide <=> L-Cysteine. O-Acetyl-L-serine + Hydrogen sulfide <=> L-Cysteine + Acetate (R00897, EC 2.5.1.47). Catalysed by cysteine synthase: cysK1 (MSAS_14930), MSAS_30410.

Phosphate acetyltransferase-acetate kinase pathway, acetyl-CoA => acetate (module M00579, complete in this genome)
1) Acetyl-CoA <=> Acetyl phosphate. Acetyl-CoA + Orthophosphate <=> CoA + Acetyl phosphate (R00230, EC 2.3.1.8). Catalysed by phosphate acetyltransferase: pta (MSAS_40230).
2) Acetyl phosphate <=> Acetate. ATP + Acetate <=> ADP + Acetyl phosphate (R00315, EC 2.7.2.1). Catalysed by acetate kinase: ackA (MSAS_40220).

UDP-GlcA/GalA biosynthesis, UDP-Glc => UDP-GlcA => UDP-GalA (module M00999, complete in this genome)
1) UDP-glucose <=> UDP-glucuronate. UDP-glucose + H2O + 2 NAD+ <=> UDP-glucuronate + 2 NADH + 2 H+ (R00286, EC 1.1.1.22). Catalysed by UDPglucose 6-dehydrogenase: udgA (MSAS_39420).
2) UDP-glucuronate <=> UDP-D-galacturonate (R01385, EC 5.1.3.6). Catalysed by UDP-glucuronate 4-epimerase: MSAS_08290.

Meromycolic acid biosynthesis, initiation and elongation FAS II (KasA and KasB) (module M00886, partly present)
1) Acetyl-CoA <=> Malonyl-CoA. Reaction R00742 (MSAS_48900, accA3, accD6), as in step 1 of module M00082.
2) Malonyl-CoA + Acyl-carrier protein <=> Malonyl-[acyl-carrier protein]. Reaction R01626 (fabD, fabD2, MSAS_18070), as in step 2 of module M00082.
3) Long-chain acyl-CoA + Malonyl-[acyl-carrier protein] => Long-chain 3-oxoacyl-[acyl-carrier protein]. Reaction R13257. No gene is listed for this step.
4) From the product of step 2: Long-chain acyl-[acyl-carrier protein] + Malonyl-[acyl-carrier protein] => Long-chain 3-oxoacyl-[acyl-carrier protein]. Long-chain acyl-[acyl-carrier protein] + Malonyl-[acyl-carrier protein] <=> Long-chain 3-oxoacyl-[acyl-carrier protein] + CO2 + Acyl-carrier protein (R13258, EC 2.3.1.293). Catalysed by meromycolic acid 3-oxoacyl-[acyl-carrier protein] synthase I: kasA (MSAS_12200).
5) Long-chain 3-oxoacyl-[acyl-carrier protein] => Long-chain (3R)-3-hydroxyacyl-[acyl-carrier protein]. Long-chain (3R)-3-hydroxyacyl-[acyl-carrier protein] + NADP+ <=> Long-chain 3-oxoacyl-[acyl-carrier protein] + NADPH + H+ (R13259, EC 1.1.1.-). Catalysed by meromycolic acid 3-oxoacyl-[acyl-carrier protein] reductase: fabG_1 (MSAS_02510).
6) Long-chain (3R)-3-hydroxyacyl-[acyl-carrier protein] => Long-chain trans-2-enoyl-[acyl-carrier protein]. Long-chain (3R)-3-hydroxyacyl-[acyl-carrier protein] <=> Long-chain trans-2-enoyl-[acyl-carrier protein] + H2O (R13260, EC 4.2.1.-). Catalysed by meromycolic acid (3R)-3-hydroxyacyl-[acyl-carrier protein] dehydratase HadA: MSAS_44070; meromycolic acid (3R)-3-hydroxyacyl-[acyl-carrier protein] dehydratase HadB: hadB (MSAS_44080); meromycolic acid (3R)-3-hydroxyacyl-[acyl-carrier protein] dehydratase HadAB: MSAS_43080.
7) Long-chain trans-2-enoyl-[acyl-carrier protein] => Long-chain acyl-[acyl-carrier protein]. Long-chain acyl-[acyl-carrier protein] + NAD+ <=> Long-chain trans-2-enoyl-[acyl-carrier protein] + NADH + H+ (R13261, EC 1.3.1.118). Catalysed by meromycolic acid enoyl-[acyl-carrier protein] reductase: inhA (MSAS_02520).
8) From the product of step 2: Very-long-chain acyl-[acyl-carrier protein] + Malonyl-[acyl-carrier protein] => Very-long-chain 3-oxoacyl-[acyl-carrier protein]. Very-long-chain acyl-[acyl-carrier protein] + Malonyl-[acyl-carrier protein] <=> Very-long-chain 3-oxoacyl-[acyl-carrier protein] + CO2 + Acyl-carrier protein (R13262, EC 2.3.1.293). Catalysed by meromycolic acid 3-oxoacyl-[acyl-carrier protein] synthase I: kasA.
9) Very-long-chain 3-oxoacyl-[acyl-carrier protein] => Very-long-chain (3R)-3-hydroxyacyl-[acyl-carrier protein]. Very-long-chain (3R)-3-hydroxyacyl-[acyl-carrier protein] + NADP+ <=> Very-long-chain 3-oxoacyl-[acyl-carrier protein] + NADPH + H+ (R13263, EC 1.1.1.-). Catalysed by meromycolic acid 3-oxoacyl-[acyl-carrier protein] reductase: fabG_1.
10) Very-long-chain (3R)-3-hydroxyacyl-[acyl-carrier protein] => Very-long-chain trans-2-enoyl-[acyl-carrier protein]. Very-long-chain (3R)-3-hydroxyacyl-[acyl-carrier protein] <=> Very-long-chain trans-2-enoyl-[acyl-carrier protein] + H2O (R13264, EC 4.2.1.-). Catalysed by meromycolic acid (3R)-3-hydroxyacyl-[acyl-carrier protein] dehydratase HadA: MSAS_44070; meromycolic acid (3R)-3-hydroxyacyl-[acyl-carrier protein] dehydratase HadB: hadB; meromycolic acid (3R)-3-hydroxyacyl-[acyl-carrier protein] dehydratase HadAB: MSAS_43080.
11) Very-long-chain trans-2-enoyl-[acyl-carrier protein] => Very-long-chain acyl-[acyl-carrier protein]. Very-long-chain acyl-[acyl-carrier protein] + NAD+ <=> Very-long-chain trans-2-enoyl-[acyl-carrier protein] + NADH + H+ (R13265, EC 1.3.1.118). Catalysed by meromycolic acid enoyl-[acyl-carrier protein] reductase: inhA.
12) From the product of step 2: Ultra-long-chain mono-unsaturated acyl-[acyl-carrier protein] + Malonyl-[acyl-carrier protein] <=> Ultra-long-chain mono-unsaturated 3-oxo-fatty acyl-[acyl-carrier protein]. Ultra-long-chain mono-unsaturated acyl-[acyl-carrier protein] + Malonyl-[acyl-carrier protein] <=> Ultra-long-chain mono-unsaturated 3-oxo-fatty acyl-[acyl-carrier protein] + CO2 + Acyl-carrier protein (R13266, EC 2.3.1.293). Catalysed by meromycolic acid 3-oxoacyl-[acyl-carrier protein] synthase I: kasA.
13) Ultra-long-chain mono-unsaturated 3-oxo-fatty acyl-[acyl-carrier protein] <=> Ultra-long-chain mono-unsaturated (3R)-3-hydroxyacyl-[acyl-carrier protein]. Ultra-long-chain mono-unsaturated (3R)-3-hydroxyacyl-[acyl-carrier protein] + NADP+ <=> Ultra-long-chain mono-unsaturated 3-oxo-fatty acyl-[acyl-carrier protein] + NADPH + H+ (R13267, EC 1.1.1.-). Catalysed by meromycolic acid 3-oxoacyl-[acyl-carrier protein] reductase: fabG_1.
14) Ultra-long-chain mono-unsaturated (3R)-3-hydroxyacyl-[acyl-carrier protein] <=> Ultra-long-chain mono-unsaturated trans-2-enoyl-[acyl-carrier protein]. Ultra-long-chain mono-unsaturated (3R)-3-hydroxyacyl-[acyl-carrier protein] <=> Ultra-long-chain mono-unsaturated trans-2-enoyl-[acyl-carrier protein] + H2O (R13268, EC 4.2.1.-). Catalysed by meromycolic acid (3R)-3-hydroxyacyl-[acyl-carrier protein] dehydratase HadA: MSAS_44070; meromycolic acid (3R)-3-hydroxyacyl-[acyl-carrier protein] dehydratase HadB: hadB; meromycolic acid (3R)-3-hydroxyacyl-[acyl-carrier protein] dehydratase HadAB: MSAS_43080.
15) Ultra-long-chain mono-unsaturated trans-2-enoyl-[acyl-carrier protein] <=> Ultra-long-chain mono-unsaturated acyl-[acyl-carrier protein]. Ultra-long-chain mono-unsaturated acyl-[acyl-carrier protein] + NAD+ <=> Ultra-long-chain mono-unsaturated trans-2-enoyl-[acyl-carrier protein] + NADH + H+ (R13269, EC 1.3.1.118). Catalysed by meromycolic acid enoyl-[acyl-carrier protein] reductase: inhA.
16) From the product of step 2: Ultra-long-chain di-unsaturated acyl-[acyl-carrier protein] + Malonyl-[acyl-carrier protein] <=> Ultra-long-chain di-unsaturated 3-oxo-fatty acyl-[acyl-carrier protein]. Ultra-long-chain di-unsaturated acyl-[acyl-carrier protein] + Malonyl-[acyl-carrier protein] <=> Ultra-long-chain di-unsaturated 3-oxo-fatty acyl-[acyl-carrier protein] + CO2 + Acyl-carrier protein (R13270, EC 2.3.1.294). Catalysed by meromycolic acid 3-oxoacyl-[acyl-carrier protein] synthase II: kasB_1 (MSAS_12210), kasB_2 (MSAS_12510).
17) Ultra-long-chain di-unsaturated 3-oxo-fatty acyl-[acyl-carrier protein] <=> Ultra-long-chain di-unsaturated (3R)-3-hydroxyacyl-[acyl-carrier protein]. Ultra-long-chain di-unsaturated (3R)-3-hydroxyacyl-[acyl-carrier protein] + NADP+ <=> Ultra-long-chain di-unsaturated 3-oxo-fatty acyl-[acyl-carrier protein] + NADPH + H+ (R13271, EC 1.1.1.-). Catalysed by meromycolic acid 3-oxoacyl-[acyl-carrier protein] reductase: fabG_1.
18) Ultra-long-chain di-unsaturated (3R)-3-hydroxyacyl-[acyl-carrier protein] <=> Ultra-long-chain di-unsaturated trans-2-enoyl-[acyl-carrier protein]. Ultra-long-chain di-unsaturated (3R)-3-hydroxyacyl-[acyl-carrier protein] <=> Ultra-long-chain di-unsaturated trans-2-enoyl-[acyl-carrier protein] + H2O (R13272, EC 4.2.1.-). Catalysed by meromycolic acid (3R)-3-hydroxyacyl-[acyl-carrier protein] dehydratase HadB: hadB; meromycolic acid (3R)-3-hydroxyacyl-[acyl-carrier protein] dehydratase HadC: MSAS_44090; meromycolic acid (3R)-3-hydroxyacyl-[acyl-carrier protein] dehydratase HadD: MSAS_42310.
19) Ultra-long-chain di-unsaturated trans-2-enoyl-[acyl-carrier protein] <=> Ultra-long-chain di-unsaturated acyl-[acyl-carrier protein]. Ultra-long-chain di-unsaturated acyl-[acyl-carrier protein] + NAD+ <=> Ultra-long-chain di-unsaturated trans-2-enoyl-[acyl-carrier protein] + NADH + H+ (R13273, EC 1.3.1.118). Catalysed by meromycolic acid enoyl-[acyl-carrier protein] reductase: inhA.

Reductive citrate cycle (Arnon-Buchanan cycle) (module M00173, partly present)
1) Acetyl-CoA <=> Pyruvate. Reaction R01196 (MSAS_16660, korB), as in the alternative to steps 1-3 of module M00307.
2) Pyruvate <=> Phosphoenolpyruvate. ATP + Pyruvate + H2O <=> AMP + Phosphoenolpyruvate + Orthophosphate (R00199, EC 2.7.9.2). Catalysed by pyruvate, water dikinase: ppsA (MSAS_49980). Alternatively: ATP + Pyruvate + Orthophosphate <=> AMP + Phosphoenolpyruvate + Diphosphate (R00206, EC 2.7.9.1). Catalysed by pyruvate, orthophosphate dikinase: ppdK (MSAS_21830).
3) Phosphoenolpyruvate <=> Oxaloacetate. Orthophosphate + Oxaloacetate <=> H2O + Phosphoenolpyruvate + CO2 (R00345, EC 4.1.1.31). Catalysed by phosphoenolpyruvate carboxylase: ppc (MSAS_02110).
  Alternative to steps 2-3: Pyruvate <=> Oxaloacetate. ATP + Pyruvate + HCO3- <=> ADP + Orthophosphate + Oxaloacetate (R00344, EC 6.4.1.1). Catalysed by pyruvate carboxylase: MSAS_21760.
4) Oxaloacetate <=> (S)-Malate. Reaction R00342 (mdh), as in step 10 of module M00009.
5) (S)-Malate <=> Fumarate. Reaction R01082 (fumC), as in step 9 of module M00009.
6) Fumarate <=> Succinate. Reaction R02164 (MSAS_38390, sdhA, MSAS_38380, sdhB, sdhC, sdhD), as in step 8 of module M00009.
7) Succinate <=> Succinyl-CoA. Reaction R00405 (sucD, sucC), as in step 7 of module M00009.
8) Succinyl-CoA <=> 2-Oxoglutarate. Reaction R01197 (MSAS_16660, korB), as in the alternative to steps 4-5 of module M00009.
9) 2-Oxoglutarate <=> Isocitrate. Reaction R00267 (icd2, icd), as in step 3 of module M00009.
10) Isocitrate <=> cis-Aconitate. Reaction R01900 (acn), as in step 2 of module M00009.
11) cis-Aconitate <=> Citrate. Reaction R01325 (acn), as in step 2 of module M00009.
12) Citrate <=> (3S)-Citryl-CoA. Reaction R01322. No gene is listed for this step.
13) (3S)-Citryl-CoA <=> Oxaloacetate + Acetyl-CoA. Reaction R00354. No gene is listed for this step.

Tetrahydrofolate biosynthesis, GTP => THF (module M00126, partly present)
1) GTP <=> Formamidopyrimidine nucleoside triphosphate. GTP + H2O <=> Formamidopyrimidine nucleoside triphosphate (R00428, EC 3.5.4.16). Catalysed by GTP cyclohydrolase IA: folE (MSAS_29710).
2) Formamidopyrimidine nucleoside triphosphate <=> 2,5-Diaminopyrimidine nucleoside triphosphate. Formamidopyrimidine nucleoside triphosphate + H2O <=> 2,5-Diaminopyrimidine nucleoside triphosphate + Formate (R05046, EC 3.5.4.16). Catalysed by GTP cyclohydrolase IA: folE.
3) 2,5-Diaminopyrimidine nucleoside triphosphate <=> 2,5-Diamino-6-(5'-triphosphoryl-3',4'-trihydroxy-2'-oxopentyl)-amino-4-oxopyrimidine (R05048, EC 3.5.4.16). Catalysed by GTP cyclohydrolase IA: folE.
4) 2,5-Diamino-6-(5'-triphosphoryl-3',4'-trihydroxy-2'-oxopentyl)-amino-4-oxopyrimidine <=> 7,8-Dihydroneopterin 3'-triphosphate. 7,8-Dihydroneopterin 3'-triphosphate + H2O <=> 2,5-Diamino-6-(5'-triphosphoryl-3',4'-trihydroxy-2'-oxopentyl)-amino-4-oxopyrimidine (R04639, EC 3.5.4.16). Catalysed by GTP cyclohydrolase IA: folE.
5) 7,8-Dihydroneopterin 3'-triphosphate <=> Dihydroneopterin phosphate. Reaction R04638. No gene is listed for this step.
6) Dihydroneopterin phosphate <=> 7,8-Dihydroneopterin. Reaction R04621. No gene is listed for this step.
7) 7,8-Dihydroneopterin <=> 6-(Hydroxymethyl)-7,8-dihydropterin. 7,8-Dihydroneopterin <=> Glycolaldehyde + 6-(Hydroxymethyl)-7,8-dihydropterin (R03504, EC 4.1.2.25). Catalysed by 7,8-dihydroneopterin aldolase/epimerase/oxygenase: folB (MSAS_29690).
8) 6-(Hydroxymethyl)-7,8-dihydropterin <=> 6-Hydroxymethyl-7,8-dihydropterin diphosphate. ATP + 6-(Hydroxymethyl)-7,8-dihydropterin <=> AMP + 6-Hydroxymethyl-7,8-dihydropterin diphosphate (R03503, EC 2.7.6.3). Catalysed by 2-amino-4-hydroxy-6-hydroxymethyldihydropteridine diphosphokinase: folK (MSAS_29680).
9) From the product of step 7: 6-(Hydroxymethyl)-7,8-dihydropterin <=> Dihydropteroate. 6-(Hydroxymethyl)-7,8-dihydropterin + 4-Aminobenzoate <=> Dihydropteroate + H2O (R03066, EC 2.5.1.15). Catalysed by dihydropteroate synthase: folP2 (MSAS_20780), folP1 (MSAS_29700).
10) From the product of step 8: 6-Hydroxymethyl-7,8-dihydropterin diphosphate <=> Dihydropteroate. 6-Hydroxymethyl-7,8-dihydropterin diphosphate + 4-Aminobenzoate <=> Diphosphate + Dihydropteroate (R03067, EC 2.5.1.15). Catalysed by dihydropteroate synthase: folP2, folP1.
11) Dihydropteroate <=> Dihydrofolate. ATP + Dihydropteroate + L-Glutamate <=> ADP + Orthophosphate + Dihydrofolate (R02237, EC 6.3.2.12, 6.3.2.17). Catalysed by dihydrofolate synthase / folylpolyglutamate synthase: folC (MSAS_16600).
12) Dihydrofolate <=> Tetrahydrofolate. Tetrahydrofolate + NAD+ <=> Dihydrofolate + NADH + H+ (R00936, EC 1.5.1.3). Catalysed by dihydrofolate reductase: folA (MSAS_55400). Alternatively: Tetrahydrofolate + NADP+ <=> Dihydrofolate + NADPH + H+ (R00939, EC 1.5.1.3). Catalysed by dihydrofolate reductase: folA.

Cobalamin biosynthesis, aerobic, uroporphyrinogen III => precorrin 2 => cobyrinate a,c-diamide (module M00925, partly present)
1) Uroporphyrinogen III <=> Precorrin 2. Reaction R03194 (cysG, hemD), as in step 6 of module M00846.
2) Precorrin 2 <=> Precorrin 3A. S-Adenosyl-L-methionine + Precorrin 2 <=> S-Adenosyl-L-homocysteine + Precorrin 3A + H+ (R03948, EC 2.1.1.130). Catalysed by precorrin-2 C20-methyltransferase / precorrin-3B C17-methyltransferase: cobIJ (MSAS_10220).
3) Precorrin 3A <=> Precorrin 3B. Precorrin 3A + Oxygen + NADH + H+ <=> Precorrin 3B + NAD+ + H2O (R05217, EC 1.14.13.83). Catalysed by precorrin-3B synthase: cobG (MSAS_10200).
4) Precorrin 3B <=> Precorrin 4. S-Adenosyl-L-methionine + Precorrin 3B <=> S-Adenosyl-L-homocysteine + Precorrin 4 (R05180, EC 2.1.1.131). Catalysed by precorrin-2 C20-methyltransferase / precorrin-3B C17-methyltransferase: cobIJ.
5) Precorrin 4 <=> Precorrin 5. S-Adenosyl-L-methionine + Precorrin 4 <=> S-Adenosyl-L-homocysteine + Precorrin 5 (R05181, EC 2.1.1.133). Catalysed by precorrin-4/cobalt-precorrin-4 C11-methyltransferase: cobM (MSAS_10280).
6) Precorrin 5 <=> Precorrin 6X. Precorrin 6X + Acetate + S-Adenosyl-L-homocysteine <=> Precorrin 5 + S-Adenosyl-L-methionine + H2O (R05219, EC 2.1.1.152). Catalysed by precorrin-6A synthase: cobF (MSAS_24480).
7) Precorrin 6X <=> Precorrin 6Y. Precorrin 6Y + NADP+ <=> Precorrin 6X + NADPH + H+ (R05150, EC 1.3.1.54). Catalysed by precorrin-6A/cobalt-precorrin-6A reductase: cobK (MSAS_10270).
8) Precorrin 6Y <=> Precorrin 8X. 2 S-Adenosyl-L-methionine + Precorrin 6Y <=> 2 S-Adenosyl-L-homocysteine + Precorrin 8X + CO2 (R05149, EC 2.1.1.132). Catalysed by precorrin-6B C5,15-methyltransferase / cobalt-precorrin-6B C5,C15-methyltransferase: cobL (MSAS_10290).
9) Precorrin 8X <=> Hydrogenobyrinate (R05177, EC 5.4.99.61). Catalysed by precorrin-8X/cobalt-precorrin-8 methylmutase: cobH (MSAS_10210).
10) Hydrogenobyrinate <=> Hydrogenobyrinate a,c diamide. Hydrogenobyrinate + 2 L-Glutamine + 2 ATP + 2 H2O <=> Hydrogenobyrinate a,c diamide + 2 Orthophosphate + 2 L-Glutamate + 2 ADP (R05224, EC 6.3.5.9). Catalysed by cobyrinic acid a,c-diamide synthase: cobB_3 (MSAS_54650).
11) Hydrogenobyrinate a,c diamide <=> Cob(II)yrinate a,c diamide. Hydrogenobyrinate a,c diamide + Cobalt ion + ATP + H2O <=> Cob(II)yrinate a,c diamide + Orthophosphate + ADP + H+ (R05227, EC 6.6.1.2). Catalysed by cobaltochelatase CobN: cobN (MSAS_10170).

Heme biosynthesis, plants and bacteria, glutamate => heme (module M00121, partly present)
1) L-Glutamate <=> L-Glutamyl-tRNA(Glu). tRNA(Glu) + L-Glutamate + ATP <=> L-Glutamyl-tRNA(Glu) + Diphosphate + AMP (R05578, EC 6.1.1.17). Catalysed by glutamyl-tRNA synthetase: gltX (MSAS_53290).
2) L-Glutamyl-tRNA(Glu) <=> (S)-4-Amino-5-oxopentanoate. Reaction R04109 (hemA), as in step 1 of module M00926.
3) (S)-4-Amino-5-oxopentanoate <=> 5-Aminolevulinate. Reaction R02272 (hemL), as in step 2 of module M00926.
4) 5-Aminolevulinate <=> Porphobilinogen. Reaction R00036 (hemB), as in step 3 of module M00926.
5) Porphobilinogen <=> Hydroxymethylbilane. Reaction R00084 (hemC), as in step 4 of module M00926.
6) Hydroxymethylbilane <=> Uroporphyrinogen III. Reaction R03165 (MSAS_38470, hemD), as in step 5 of module M00926.
7) Uroporphyrinogen III <=> Coproporphyrinogen III. Reaction R03197 (hemE), as in step 6 of module M00926.
8) Coproporphyrinogen III <=> Protoporphyrinogen IX. Reaction R03220 or R06895. No gene is listed for this step.
9) Protoporphyrinogen IX <=> Protoporphyrin. Protoporphyrinogen IX + 3 Oxygen <=> Protoporphyrin + 3 Hydrogen peroxide (R03222, EC 1.3.3.4). Catalysed by protoporphyrinogen/coproporphyrinogen III oxidase: hemY.
